One subsystem of GCF_902166105.1 (pascalaldo/bigg_models_data), a genome-scale metabolic model of an organism or community that the file does not name: 124 reactions and 176 genes.
The model file names no subsystems; reactions are grouped by the subsystem or pathway that their identifiers have in BiGG, VMH, KEGG or MetaCyc, so a group may be only a fragment of its pathway.

1. 2  hydroxymethyl phenol transport inout via proton symport
   2 Hydroxymethyl phenol [extracellular space] + H+ [extracellular space] <-> 2 Hydroxymethyl phenol [cytosol] + H+ [cytosol]

2. 2 Phosphoglycolate transport inout via proton symport
   2-Phosphoglycolate [extracellular space] + H+ [extracellular space] <-> 2-Phosphoglycolate [cytosol] + H+ [cytosol]

3. N-Acetyl-D-glucosamine transport via PEP:Pyr PTS
   N-Acetyl-D-glucosamine [extracellular space] + Phosphoenolpyruvate [cytosol] -> N-Acetyl-D-glucosamine 6-phosphate [cytosol] + Pyruvate [cytosol]
   Genes: CLOINNGCF_902166105_00140 or (CLOINNGCF_902166105_05580 and CLOINNGCF_902166105_12265) or (CLOINNGCF_902166105_05580 and CLOINNGCF_902166105_12265 and CLOINNGCF_902166105_20775)

4. Galactose transport via PTS
   D-Galactose [extracellular space] + Phosphoenolpyruvate [cytosol] <-> D-Galactose 6-phosphate [cytosol] + Pyruvate [cytosol]
   Genes: CLOINNGCF_902166105_02655 and CLOINNGCF_902166105_05580 and CLOINNGCF_902166105_07585 and CLOINNGCF_902166105_12265

5. Lactose transport via PEP:Pyr PTS
   Lactose [extracellular space] + Phosphoenolpyruvate [cytosol] <-> Lactose-6-phosphate [cytosol] + Pyruvate [cytosol]
   Genes: CLOINNGCF_902166105_02655 and CLOINNGCF_902166105_07585

6. Dipeptide transport via ABC system ala-gln
   Ala-Gln [extracellular space] + ATP [cytosol] + H2O [cytosol] -> ADP [cytosol] + Ala-Gln [cytosol] + H+ [cytosol] + Phosphate [cytosol]

7. Dipeptide transport via ABC system ala-gly
   L-alanylglycine [extracellular space] + ATP [cytosol] + H2O [cytosol] -> ADP [cytosol] + L-alanylglycine [cytosol] + H+ [cytosol] + Phosphate [cytosol]

8. Dipeptide transport via ABC system ala-his
   Ala-His [extracellular space] + ATP [cytosol] + H2O [cytosol] -> ADP [cytosol] + Ala-His [cytosol] + H+ [cytosol] + Phosphate [cytosol]

9. Dipeptide transport via ABC system ala-leu
   Ala-Leu [extracellular space] + ATP [cytosol] + H2O [cytosol] -> ADP [cytosol] + Ala-Leu [cytosol] + H+ [cytosol] + Phosphate [cytosol]

10. Dipeptide transport via ABC system ala-thr
   Ala-L-Thr-L [extracellular space] + ATP [cytosol] + H2O [cytosol] -> ADP [cytosol] + Ala-L-Thr-L [cytosol] + H+ [cytosol] + Phosphate [cytosol]

11. L-alanine transport via ABC system
   L-Alanine [extracellular space] + ATP [cytosol] + H2O [cytosol] -> ADP [cytosol] + L-Alanine [cytosol] + H+ [cytosol] + Phosphate [cytosol]
   Genes: CLOINNGCF_902166105_06730 or CLOINNGCF_902166105_06735 or CLOINNGCF_902166105_20910 or (CLOINNGCF_902166105_14145 and CLOINNGCF_902166105_14150 and CLOINNGCF_902166105_14155 and CLOINNGCF_902166105_14160 and CLOINNGCF_902166105_14165)

12. Arbutin transport via PEPPyr PTS
   Arbutin [extracellular space] + Phosphoenolpyruvate [cytosol] -> Arbutin 6-phosphate [cytosol] + Pyruvate [cytosol]
   Genes: CLOINNGCF_902166105_05050 or (CLOINNGCF_902166105_05580 and CLOINNGCF_902166105_12265) or (CLOINNGCF_902166105_00205 and CLOINNGCF_902166105_05580 and CLOINNGCF_902166105_12265)

13. L-arabinose transport via ABC system, EC 3.6.3.17
   L-Arabinose [extracellular space] + ATP [cytosol] + H2O [cytosol] -> ADP [cytosol] + L-Arabinose [cytosol] + H+ [cytosol] + Phosphate [cytosol]
   Genes: CLOINNGCF_902166105_16135 and CLOINNGCF_902166105_16140

14. L-arabinose transport via proton symport
   L-Arabinose [extracellular space] + H+ [extracellular space] -> L-Arabinose [cytosol] + H+ [cytosol]
   Genes: CLOINNGCF_902166105_16425

15. L-ascorbate transport via PEP:Pyr PTS
   L-Ascorbate [extracellular space] + Phosphoenolpyruvate [cytosol] -> L-ascorbate-6-phosphate [cytosol] + Pyruvate [cytosol]
   Genes: CLOINNGCF_902166105_05580 and CLOINNGCF_902166105_10155 and CLOINNGCF_902166105_10160 and CLOINNGCF_902166105_12265

16. L-aspartate transport via ABC system, EC 3.6.3.21
   L-Aspartate [extracellular space] + ATP [cytosol] + H2O [cytosol] -> ADP [cytosol] + L-Aspartate [cytosol] + H+ [cytosol] + Phosphate [cytosol]
   Genes: CLOINNGCF_902166105_06730 or CLOINNGCF_902166105_06735 or CLOINNGCF_902166105_20910 or (CLOINNGCF_902166105_12830 and CLOINNGCF_902166105_20905)

17. Biotin ABC transporter
   ATP [cytosol] + Biotin [extracellular space] + H2O [cytosol] -> ADP [cytosol] + Biotin [cytosol] + H+ [cytosol] + Phosphate [cytosol]
   Genes: CLOINNGCF_902166105_19840 and CLOINNGCF_902166105_19845 and CLOINNGCF_902166105_19850

18. Calcium efflux  via ABC system, EC 3.6.3.8
   ATP [cytosol] + Calcium [cytosol] + H2O [cytosol] -> ADP [cytosol] + Calcium [extracellular space] + H+ [cytosol] + Phosphate [cytosol]
   Genes: CLOINNGCF_902166105_07910

19. Cadmium transport out via ABC system, EC 3.6.3.3, 3.6.3.46
   ATP [cytosol] + Cadmium [cytosol] + H2O [cytosol] -> ADP [cytosol] + Cadmium [extracellular space] + H+ [cytosol] + Phosphate [cytosol]
   Genes: CLOINNGCF_902166105_15150

20. Choline sulfate transport in via ABC system
   ATP [cytosol] + Choline sulfate [extracellular space] + H2O [cytosol] -> ADP [cytosol] + Choline sulfate [cytosol] + H+ [cytosol] + Phosphate [cytosol]
   Genes: CLOINNGCF_902166105_03440 or CLOINNGCF_902166105_17400

21. L-cysteine transport via ABC system, EC 3.6.3.21
   ATP [cytosol] + L-Cysteine [extracellular space] + H2O [cytosol] -> ADP [cytosol] + L-Cysteine [cytosol] + H+ [cytosol] + Phosphate [cytosol]
   Genes: CLOINNGCF_902166105_06730 or CLOINNGCF_902166105_06735 or CLOINNGCF_902166105_17520 or CLOINNGCF_902166105_20910

22. D-alanine transport via proton symport
   D-Alanine [extracellular space] + H+ [extracellular space] -> D-Alanine [cytosol] + H+ [cytosol]
   Genes: CLOINNGCF_902166105_06580 or CLOINNGCF_902166105_15130

23. Dipeptide transport via ABC system  ala asp
   Ala L asp L [extracellular space] + ATP [cytosol] + H2O [cytosol] -> ADP [cytosol] + Ala L asp L [cytosol] + H+ [cytosol] + Phosphate [cytosol]
   Genes: CLOINNGCF_902166105_14175 and CLOINNGCF_902166105_14180 and CLOINNGCF_902166105_14185 and CLOINNGCF_902166105_14245

24. Dipeptide transport via ABC system  gly glu
   ATP [cytosol] + Gly glu L [extracellular space] + H2O [cytosol] -> ADP [cytosol] + Gly glu L [cytosol] + H+ [cytosol] + Phosphate [cytosol]
   Genes: CLOINNGCF_902166105_14175 and CLOINNGCF_902166105_14180 and CLOINNGCF_902166105_14185 and CLOINNGCF_902166105_14245

25. Dipeptide transport via ABC system  met ala
   ATP [cytosol] + H2O [cytosol] + Met L ala L C8H16N2O3S [extracellular space] -> ADP [cytosol] + H+ [cytosol] + Met L ala L C8H16N2O3S [cytosol] + Phosphate [cytosol]
   Genes: CLOINNGCF_902166105_14175 and CLOINNGCF_902166105_14180 and CLOINNGCF_902166105_14185 and CLOINNGCF_902166105_14245

26. Dipeptide transport via ABC system  gly asp
   ATP [cytosol] + Gly asp L [extracellular space] + H2O [cytosol] -> ADP [cytosol] + Gly asp L [cytosol] + H+ [cytosol] + Phosphate [cytosol]
   Genes: CLOINNGCF_902166105_14175 and CLOINNGCF_902166105_14180 and CLOINNGCF_902166105_14185 and CLOINNGCF_902166105_14245

27. Dipeptide transport via ABC system  gly pro L
   ATP [cytosol] + Gly pro L C7H12N2O3 [extracellular space] + H2O [cytosol] -> ADP [cytosol] + Gly pro L C7H12N2O3 [cytosol] + H+ [cytosol] + Phosphate [cytosol]
   Genes: CLOINNGCF_902166105_14175 and CLOINNGCF_902166105_14180 and CLOINNGCF_902166105_14185 and CLOINNGCF_902166105_14245

28. Dipeptide transport via ABC system  cgly
   ATP [cytosol] + Cys Gly [extracellular space] + H2O [cytosol] -> ADP [cytosol] + Cys Gly [cytosol] + H+ [cytosol] + Phosphate [cytosol]
   Genes: CLOINNGCF_902166105_14175 and CLOINNGCF_902166105_14180 and CLOINNGCF_902166105_14185 and CLOINNGCF_902166105_14245

29. Dipeptide transport via ABC system  ala glu
   Ala L glu L [extracellular space] + ATP [cytosol] + H2O [cytosol] -> ADP [cytosol] + Ala L glu L [cytosol] + H+ [cytosol] + Phosphate [cytosol]
   Genes: CLOINNGCF_902166105_14175 and CLOINNGCF_902166105_14180 and CLOINNGCF_902166105_14185 and CLOINNGCF_902166105_14245

30. Dipeptide transport via ABC system  gly asn
   ATP [cytosol] + Gly asn L [extracellular space] + H2O [cytosol] -> ADP [cytosol] + Gly asn L [cytosol] + H+ [cytosol] + Phosphate [cytosol]
   Genes: CLOINNGCF_902166105_14175 and CLOINNGCF_902166105_14180 and CLOINNGCF_902166105_14185 and CLOINNGCF_902166105_14245

31. D-serine transport via proton symport
   H+ [extracellular space] + D-Serine [extracellular space] -> H+ [cytosol] + D-Serine [cytosol]
   Genes: CLOINNGCF_902166105_15130

32. Iron (II) transport via ABC system
   ATP [cytosol] + Fe2+ [extracellular space] + H2O [cytosol] -> ADP [cytosol] + Fe2+ [cytosol] + H+ [cytosol] + Phosphate [cytosol]
   Genes: CLOINNGCF_902166105_01075 or CLOINNGCF_902166105_12885 or CLOINNGCF_902166105_16830 or (CLOINNGCF_902166105_16825 and CLOINNGCF_902166105_16830)

33. Iron (III) transport via ABC system, EC 3.6.3.30
   ATP [cytosol] + Iron (Fe3+) [extracellular space] + H2O [cytosol] -> ADP [cytosol] + Iron (Fe3+) [cytosol] + H+ [cytosol] + Phosphate [cytosol]
   Genes: CLOINNGCF_902166105_10850 or CLOINNGCF_902166105_10855 or CLOINNGCF_902166105_10860 or CLOINNGCF_902166105_19805 or (CLOINNGCF_902166105_10850 and CLOINNGCF_902166105_10855) or (CLOINNGCF_902166105_10850 and CLOINNGCF_902166105_10860) or (CLOINNGCF_902166105_10855 and CLOINNGCF_902166105_10860) or (CLOINNGCF_902166105_10850 and CLOINNGCF_902166105_10855 and CLOINNGCF_902166105_10860)

34. Iron  III  dicitrate transport via ABC system
   ATP [cytosol] + 2 Citrate [extracellular space] + Iron (Fe3+) [extracellular space] + H2O [cytosol] -> ADP [cytosol] + 2 Citrate [cytosol] + Iron (Fe3+) [cytosol] + H+ [cytosol] + Phosphate [cytosol]
   Genes: CLOINNGCF_902166105_10850 or CLOINNGCF_902166105_10860 or (CLOINNGCF_902166105_10850 and CLOINNGCF_902166105_10860)

35. D-fructose transport via PEP:Pyr PTS
   D-Fructose [extracellular space] + Phosphoenolpyruvate [cytosol] -> D-Fructose 1-phosphate [cytosol] + Pyruvate [cytosol]
   Genes: CLOINNGCF_902166105_18855 or CLOINNGCF_902166105_21750 or (CLOINNGCF_902166105_03745 and CLOINNGCF_902166105_03750) or (CLOINNGCF_902166105_03870 and CLOINNGCF_902166105_03875) or (CLOINNGCF_902166105_06805 and CLOINNGCF_902166105_10185) or (CLOINNGCF_902166105_11515 and CLOINNGCF_902166105_11520) or (CLOINNGCF_902166105_05240 and CLOINNGCF_902166105_05245 and CLOINNGCF_902166105_16785) or (CLOINNGCF_902166105_05580 and CLOINNGCF_902166105_12265 and CLOINNGCF_902166105_12865) or (CLOINNGCF_902166105_05580 and CLOINNGCF_902166105_12265 and CLOINNGCF_902166105_12870) or (CLOINNGCF_902166105_05580 and CLOINNGCF_902166105_12265 and CLOINNGCF_902166105_12875) or (CLOINNGCF_902166105_05580 and CLOINNGCF_902166105_12265 and CLOINNGCF_902166105_18860) or (CLOINNGCF_902166105_05580 and CLOINNGCF_902166105_12265 and CLOINNGCF_902166105_21750) or (CLOINNGCF_902166105_03160 and CLOINNGCF_902166105_04155 and CLOINNGCF_902166105_13850 and CLOINNGCF_902166105_22000) or (CLOINNGCF_902166105_04240 and CLOINNGCF_902166105_05905 and CLOINNGCF_902166105_14405 and CLOINNGCF_902166105_19625) or (CLOINNGCF_902166105_12770 and CLOINNGCF_902166105_12775 and CLOINNGCF_902166105_12780 and CLOINNGCF_902166105_12790) or (CLOINNGCF_902166105_03275 and CLOINNGCF_902166105_04150 and CLOINNGCF_902166105_05580 and CLOINNGCF_902166105_12265 and CLOINNGCF_902166105_23555)

36. Galactitol transport via PEP:Pyr PTS
   Galactitol [extracellular space] + Phosphoenolpyruvate [cytosol] -> Galactitol 1-phosphate [cytosol] + Pyruvate [cytosol]
   Genes: (CLOINNGCF_902166105_05580 and CLOINNGCF_902166105_12265) or (CLOINNGCF_902166105_00105 and CLOINNGCF_902166105_03980 and CLOINNGCF_902166105_09980) or (CLOINNGCF_902166105_00105 and CLOINNGCF_902166105_11665 and CLOINNGCF_902166105_11675) or (CLOINNGCF_902166105_00110 and CLOINNGCF_902166105_09985 and CLOINNGCF_902166105_11665) or (CLOINNGCF_902166105_00105 and CLOINNGCF_902166105_03980 and CLOINNGCF_902166105_05580 and CLOINNGCF_902166105_11665 and CLOINNGCF_902166105_12265)

37. D-glucosamine transport via PEP:Pyr PTS
   D-Glucosamine [extracellular space] + Phosphoenolpyruvate [cytosol] -> D-Glucosamine 6-phosphate [cytosol] + Pyruvate [cytosol]
   Genes: CLOINNGCF_902166105_00140 or CLOINNGCF_902166105_07690 or (CLOINNGCF_902166105_05580 and CLOINNGCF_902166105_12265) or (CLOINNGCF_902166105_05580 and CLOINNGCF_902166105_12265 and CLOINNGCF_902166105_22040)

38. D-glucose transport via ABC system, EC 3.6.3.17
   ATP [cytosol] + D-Glucose [extracellular space] + H2O [cytosol] -> ADP [cytosol] + D-Glucose [cytosol] + H+ [cytosol] + Phosphate [cytosol]
   Genes: CLOINNGCF_902166105_21910 or (CLOINNGCF_902166105_11600 and CLOINNGCF_902166105_16135 and CLOINNGCF_902166105_16140)

39. D-glucose transport via PEP:Pyr PTS
   D-Glucose [extracellular space] + Phosphoenolpyruvate [cytosol] -> D-Glucose 6-phosphate [cytosol] + Pyruvate [cytosol]
   Genes: CLOINNGCF_902166105_03420 or CLOINNGCF_902166105_07690 or CLOINNGCF_902166105_22050 or CLOINNGCF_902166105_22995 or (CLOINNGCF_902166105_03025 and CLOINNGCF_902166105_18895) or (CLOINNGCF_902166105_05580 and CLOINNGCF_902166105_12265 and CLOINNGCF_902166105_12865) or (CLOINNGCF_902166105_05580 and CLOINNGCF_902166105_12265 and CLOINNGCF_902166105_12870) or (CLOINNGCF_902166105_05580 and CLOINNGCF_902166105_12265 and CLOINNGCF_902166105_12875) or (CLOINNGCF_902166105_05580 and CLOINNGCF_902166105_12265 and CLOINNGCF_902166105_22040) or (CLOINNGCF_902166105_03410 and CLOINNGCF_902166105_05580 and CLOINNGCF_902166105_12265 and CLOINNGCF_902166105_20775) or (CLOINNGCF_902166105_05580 and CLOINNGCF_902166105_12265 and CLOINNGCF_902166105_12855 and CLOINNGCF_902166105_20775)

40. L-glutamine transport via ABC system, EC 3.6.3.21
   ATP [cytosol] + L-Glutamine [extracellular space] + H2O [cytosol] -> ADP [cytosol] + L-Glutamine [cytosol] + H+ [cytosol] + Phosphate [cytosol]
   Genes: CLOINNGCF_902166105_06730 or CLOINNGCF_902166105_06735 or CLOINNGCF_902166105_17520 or CLOINNGCF_902166105_20910

41. L-glutamate transport via ABC system, EC 3.6.3.21
   ATP [cytosol] + L-Glutamate [extracellular space] + H2O [cytosol] -> ADP [cytosol] + L-Glutamate [cytosol] + H+ [cytosol] + Phosphate [cytosol]
   Genes: CLOINNGCF_902166105_06730 or CLOINNGCF_902166105_06735 or CLOINNGCF_902166105_20910 or (CLOINNGCF_902166105_12830 and CLOINNGCF_902166105_20905)

42. Na+/glutamate symport
   L-Glutamate [extracellular space] + Sodium [extracellular space] -> L-Glutamate [cytosol] + Sodium [cytosol]
   Genes: CLOINNGCF_902166105_19830

43. Glycine betaine transport via ABC system
   ATP [cytosol] + Glycine betaine [extracellular space] + H2O [cytosol] -> ADP [cytosol] + Glycine betaine [cytosol] + H+ [cytosol] + Phosphate [cytosol]
   Genes: CLOINNGCF_902166105_03440 or CLOINNGCF_902166105_09080 or CLOINNGCF_902166105_17400 or (CLOINNGCF_902166105_03440 and CLOINNGCF_902166105_23625 and CLOINNGCF_902166105_23630)

44. Sn-Glycerol 3-phosphate transport via ABC system, EC 3.6.3.20
   ATP [cytosol] + Glycerol 3-phosphate [extracellular space] + H2O [cytosol] -> ADP [cytosol] + Glycerol 3-phosphate [cytosol] + H+ [cytosol] + Phosphate [cytosol]
   Genes: CLOINNGCF_902166105_11600

45. Gly-Cys ABC transporters
   ATP [cytosol] + Gly-Cys [extracellular space] + H2O [cytosol] -> ADP [cytosol] + Gly-Cys [cytosol] + Phosphate [cytosol]

46. Dipeptide transport via ABC system gly-gln
   ATP [cytosol] + Gly-Gln [extracellular space] + H2O [cytosol] -> ADP [cytosol] + Gly-Gln [cytosol] + H+ [cytosol] + Phosphate [cytosol]

47. Tripeptide transport
   ATP [cytosol] + Glycine-glycine-glutamine tripeptide [extracellular space] + H2O [cytosol] -> ADP [cytosol] + Glycine-glycine-glutamine tripeptide [cytosol] + H+ [cytosol] + Phosphate [cytosol]

48. Gly-Leu ABC transporters
   ATP [cytosol] + Gly-Leu [extracellular space] + H2O [cytosol] -> ADP [cytosol] + Gly-Leu [cytosol] + Phosphate [cytosol]

49. Dipeptide transport via ABC system gly-met
   ATP [cytosol] + Gly-Met [extracellular space] + H2O [cytosol] -> ADP [cytosol] + Gly-Met [cytosol] + H+ [cytosol] + Phosphate [cytosol]

50. Gly-Phe ABC transporters
   ATP [cytosol] + Gly-Phe [extracellular space] + H2O [cytosol] -> ADP [cytosol] + Gly-Phe [cytosol] + Phosphate [cytosol]

51. Gly-Try ABC transporters
   ATP [cytosol] + Gly-Tyr [extracellular space] + H2O [cytosol] -> ADP [cytosol] + Gly-Tyr [cytosol] + Phosphate [cytosol]

52. Glutathione transport
   ATP [cytosol] + Reduced glutathione [extracellular space] + H2O [cytosol] -> ADP [cytosol] + Reduced glutathione [cytosol] + H+ [cytosol] + Phosphate [cytosol]
   Genes: CLOINNGCF_902166105_12240 or CLOINNGCF_902166105_12830 or CLOINNGCF_902166105_17520

53. H2s transport (diffusion)
   Hydrogen sulfide [cytosol] <-> Hydrogen sulfide [extracellular space]
   Genes: none (spontaneous)

54. L-histidine transport via ABC system, EC 3.6.3.21
   ATP [cytosol] + H2O [cytosol] + L-Histidine [extracellular space] -> ADP [cytosol] + H+ [cytosol] + L-Histidine [cytosol] + Phosphate [cytosol]
   Genes: CLOINNGCF_902166105_06730 or CLOINNGCF_902166105_06735 or CLOINNGCF_902166105_20910

55. Hydroxymethl pyrimidine phosphate ABC transport
   4-Amino-5-hydroxymethyl-2-methylpyrimidine [extracellular space] + ATP [cytosol] + H2O [cytosol] -> 4-Amino-5-hydroxymethyl-2-methylpyrimidine [cytosol] + ADP [cytosol] + H+ [cytosol] + Phosphate [cytosol]

56. Hydroquinone transport inout via proton symport
   H+ [extracellular space] + Hydroquinone [extracellular space] <-> H+ [cytosol] + Hydroquinone [cytosol]

57. L-isoleucine transport via ABC system
   ATP [cytosol] + H2O [cytosol] + L-Isoleucine [extracellular space] -> ADP [cytosol] + H+ [cytosol] + L-Isoleucine [cytosol] + Phosphate [cytosol]
   Genes: CLOINNGCF_902166105_06730 or CLOINNGCF_902166105_06735 or CLOINNGCF_902166105_20910 or (CLOINNGCF_902166105_14145 and CLOINNGCF_902166105_14150 and CLOINNGCF_902166105_14155 and CLOINNGCF_902166105_14160 and CLOINNGCF_902166105_14165)

58. L isoleucine reversible transport via proton symport
   H+ [extracellular space] + L-Isoleucine [extracellular space] -> H+ [cytosol] + L-Isoleucine [cytosol]
   Genes: CLOINNGCF_902166105_16550 or CLOINNGCF_902166105_20130 or (CLOINNGCF_902166105_16545 and CLOINNGCF_902166105_16550)

59. Inositol transport in via ABC transport
   ATP [cytosol] + H2O [cytosol] + Myo-Inositol [extracellular space] -> ADP [cytosol] + H+ [cytosol] + Myo-Inositol [cytosol] + Phosphate [cytosol]
   Genes: CLOINNGCF_902166105_21910

60. Potassium ABC transporter, EC 3.6.3.10, 3.6.3.12
   ATP [cytosol] + H2O [cytosol] + Potassium [extracellular space] -> ADP [cytosol] + H+ [cytosol] + Potassium [cytosol] + Phosphate [cytosol]
   Genes: CLOINNGCF_902166105_22135 or (CLOINNGCF_902166105_22125 and CLOINNGCF_902166105_22130)

61. Potassium transport via uniport (facilitated diffusion)
   Potassium [extracellular space] <-> Potassium [cytosol]
   Genes: CLOINNGCF_902166105_08440 or CLOINNGCF_902166105_22100 or (CLOINNGCF_902166105_22105 and CLOINNGCF_902166105_22110)

62. Lactose transport via ABC system (import)
   ATP [cytosol] + H2O [cytosol] + Lactose [extracellular space] -> ADP [cytosol] + H+ [cytosol] + Lactose [cytosol] + Phosphate [cytosol]
   Genes: CLOINNGCF_902166105_16135

63. L-leucine transport via ABC system
   ATP [cytosol] + H2O [cytosol] + L-Leucine [extracellular space] -> ADP [cytosol] + H+ [cytosol] + L-Leucine [cytosol] + Phosphate [cytosol]
   Genes: CLOINNGCF_902166105_06730 or CLOINNGCF_902166105_06735 or CLOINNGCF_902166105_20910 or (CLOINNGCF_902166105_14145 and CLOINNGCF_902166105_14150 and CLOINNGCF_902166105_14155 and CLOINNGCF_902166105_14160 and CLOINNGCF_902166105_14165)

64. L leucine reversible transport via proton symport
   H+ [extracellular space] + L-Leucine [extracellular space] -> H+ [cytosol] + L-Leucine [cytosol]
   Genes: CLOINNGCF_902166105_16550 or CLOINNGCF_902166105_20130 or (CLOINNGCF_902166105_16545 and CLOINNGCF_902166105_16550)

65. Tripeptide transport
   ATP [cytosol] + H2O [cytosol] + Lysine-glutamine-glycine tripeptide [extracellular space] -> ADP [cytosol] + H+ [cytosol] + Lysine-glutamine-glycine tripeptide [cytosol] + Phosphate [cytosol]

66. MALTHPabc
   ATP [cytosol] + H2O [cytosol] + Maltoheptaose [extracellular space] -> ADP [cytosol] + H+ [cytosol] + Maltoheptaose [cytosol] + Phosphate [cytosol]
   Genes: CLOINNGCF_902166105_21910

67. Maltohexaose transport via ABC system
   ATP [cytosol] + H2O [cytosol] + Maltohexaose [extracellular space] -> ADP [cytosol] + H+ [cytosol] + Maltohexaose [cytosol] + Phosphate [cytosol]
   Genes: CLOINNGCF_902166105_16405

68. Maltotriose transport via ABC system, EC 3.6.3
   ATP [cytosol] + H2O [cytosol] + Maltotriose [extracellular space] -> ADP [cytosol] + H+ [cytosol] + Maltotriose [cytosol] + Phosphate [cytosol]
   Genes: CLOINNGCF_902166105_16405

69. Maltose transport via ABC system, EC 3.6.3.19
   ATP [cytosol] + H2O [cytosol] + Maltose [extracellular space] -> ADP [cytosol] + H+ [cytosol] + Maltose [cytosol] + Phosphate [cytosol]
   Genes: CLOINNGCF_902166105_16405 or CLOINNGCF_902166105_21910 or (CLOINNGCF_902166105_16420 and CLOINNGCF_902166105_17695) or (CLOINNGCF_902166105_11600 and CLOINNGCF_902166105_16135 and CLOINNGCF_902166105_16140)

70. Maltose transport via PEP:Pyr PTS
   Maltose [extracellular space] + Phosphoenolpyruvate [cytosol] -> Maltose 6'-phosphate [cytosol] + Pyruvate [cytosol]
   Genes: (CLOINNGCF_902166105_03025 and CLOINNGCF_902166105_18895) or (CLOINNGCF_902166105_05580 and CLOINNGCF_902166105_10335 and CLOINNGCF_902166105_12265) or (CLOINNGCF_902166105_05580 and CLOINNGCF_902166105_12265 and CLOINNGCF_902166105_12855 and CLOINNGCF_902166105_20775)

71. Malate HNa lactate antiporter
   2 H+ [extracellular space] + L-Lactate [cytosol] + L-Malate [extracellular space] + Sodium [cytosol] -> 2 H+ [cytosol] + L-Lactate [extracellular space] + L-Malate [cytosol] + Sodium [extracellular space]
   Genes: CLOINNGCF_902166105_19720

72. Na+/malate symporter
   L-Malate [extracellular space] + Sodium [extracellular space] -> L-Malate [periplasm] + Sodium [periplasm]

73. D-mannose transport via PEP:Pyr PTS
   D-Mannose [extracellular space] + Phosphoenolpyruvate [cytosol] -> D-Mannose 6-phosphate [cytosol] + Pyruvate [cytosol]
   Genes: (CLOINNGCF_902166105_03750 and CLOINNGCF_902166105_11515) or (CLOINNGCF_902166105_03750 and CLOINNGCF_902166105_14295) or (CLOINNGCF_902166105_06805 and CLOINNGCF_902166105_10185) or (CLOINNGCF_902166105_04500 and CLOINNGCF_902166105_05580 and CLOINNGCF_902166105_12265) or (CLOINNGCF_902166105_05240 and CLOINNGCF_902166105_05245 and CLOINNGCF_902166105_16785) or (CLOINNGCF_902166105_05580 and CLOINNGCF_902166105_12265 and CLOINNGCF_902166105_12865) or (CLOINNGCF_902166105_05580 and CLOINNGCF_902166105_12265 and CLOINNGCF_902166105_12870) or (CLOINNGCF_902166105_05580 and CLOINNGCF_902166105_12265 and CLOINNGCF_902166105_12875) or (CLOINNGCF_902166105_03160 and CLOINNGCF_902166105_04155 and CLOINNGCF_902166105_13850 and CLOINNGCF_902166105_22000) or (CLOINNGCF_902166105_04240 and CLOINNGCF_902166105_05905 and CLOINNGCF_902166105_14405 and CLOINNGCF_902166105_19625) or (CLOINNGCF_902166105_05580 and CLOINNGCF_902166105_11520 and CLOINNGCF_902166105_12265 and CLOINNGCF_902166105_20775) or (CLOINNGCF_902166105_12770 and CLOINNGCF_902166105_12775 and CLOINNGCF_902166105_12780 and CLOINNGCF_902166105_12790)

74. L-Methionine S-oxide transport via ABC system
   ATP [cytosol] + H2O [cytosol] + L-Methionine Sulfoxide [extracellular space] -> ADP [cytosol] + H+ [cytosol] + L-Methionine Sulfoxide [cytosol] + Phosphate [cytosol]
   Genes: CLOINNGCF_902166105_16895

75. L-Methionine R-oxide transport via ABC system
   ATP [cytosol] + H2O [cytosol] + L-methionine-R-sulfoxide [extracellular space] -> ADP [cytosol] + H+ [cytosol] + L-methionine-R-sulfoxide [cytosol] + Phosphate [cytosol]
   Genes: CLOINNGCF_902166105_16895

76. L methionine S oxide transport via ABC system
   ATP [cytosol] + H2O [cytosol] + L Methionine S oxide [extracellular space] -> ADP [cytosol] + H+ [cytosol] + L Methionine S oxide [cytosol] + Phosphate [cytosol]
   Genes: CLOINNGCF_902166105_16885 or CLOINNGCF_902166105_20910

77. L-methionine transport via ABC system
   ATP [cytosol] + H2O [cytosol] + L-Methionine [extracellular space] -> ADP [cytosol] + H+ [cytosol] + L-Methionine [cytosol] + Phosphate [cytosol]
   Genes: CLOINNGCF_902166105_05635 or CLOINNGCF_902166105_06730 or CLOINNGCF_902166105_06735 or CLOINNGCF_902166105_16885 or CLOINNGCF_902166105_20910 or (CLOINNGCF_902166105_05635 and CLOINNGCF_902166105_16895) or (CLOINNGCF_902166105_16885 and CLOINNGCF_902166105_16890)

78. Magnesium transport in/out via permease (no H+)
   Magnesium [cytosol] <-> Magnesium [extracellular space]
   Genes: CLOINNGCF_902166105_15115 or CLOINNGCF_902166105_22190 or CLOINNGCF_902166105_23050 or CLOINNGCF_902166105_23195 or CLOINNGCF_902166105_23735

79. Mannitol transport via PEP:Pyr PTS
   D-Mannitol [extracellular space] + Phosphoenolpyruvate [cytosol] -> D-Mannitol 1-phosphate [cytosol] + Pyruvate [cytosol]
   Genes: (CLOINNGCF_902166105_00450 and CLOINNGCF_902166105_04135) or (CLOINNGCF_902166105_05580 and CLOINNGCF_902166105_12265) or (CLOINNGCF_902166105_00450 and CLOINNGCF_902166105_05580 and CLOINNGCF_902166105_12265) or (CLOINNGCF_902166105_00455 and CLOINNGCF_902166105_04135 and CLOINNGCF_902166105_05580 and CLOINNGCF_902166105_12265)

80. Manganese transport via ABC system, EC 3.6.3.35
   ATP [cytosol] + H2O [cytosol] + Manganese [extracellular space] -> ADP [cytosol] + H+ [cytosol] + Manganese [cytosol] + Phosphate [cytosol]
   Genes: CLOINNGCF_902166105_05445 or CLOINNGCF_902166105_10860

81. Methanesulfonate transport via ABC system
   ATP [cytosol] + H2O [cytosol] + Methanesulfonate [extracellular space] -> ADP [cytosol] + H+ [cytosol] + Methanesulfonate [cytosol] + Phosphate [cytosol]
   Genes: CLOINNGCF_902166105_12680

82. Sodium proton antiporter (H:NA is 2)
   2 H+ [extracellular space] + Sodium [cytosol] -> 2 H+ [cytosol] + Sodium [extracellular space]
   Genes: CLOINNGCF_902166105_18180

83. Phosphate transport via ABC system, EC 3.6.3.27
   ATP [cytosol] + H2O [cytosol] + Phosphate [extracellular space] -> ADP [cytosol] + H+ [cytosol] + 2 Phosphate [cytosol]
   Genes: CLOINNGCF_902166105_04020 or CLOINNGCF_902166105_12040 or CLOINNGCF_902166105_19515 or CLOINNGCF_902166105_19520 or CLOINNGCF_902166105_19525 or (CLOINNGCF_902166105_19510 and CLOINNGCF_902166105_19525)

84. Tripeptide Opp3 transport
   ATP [cytosol] + H2O [cytosol] + Proline-histidine-glutamine tripeptide [extracellular space] -> ADP [cytosol] + H+ [cytosol] + Phosphate [cytosol] + Proline-histidine-glutamine tripeptide [cytosol]
   Genes: CLOINNGCF_902166105_14185

85. L-proline transport via ABC system
   ATP [cytosol] + H2O [cytosol] + L-Proline [extracellular space] -> ADP [cytosol] + H+ [cytosol] + Phosphate [cytosol] + L-Proline [cytosol]
   Genes: CLOINNGCF_902166105_03440 or CLOINNGCF_902166105_06730 or CLOINNGCF_902166105_06735 or CLOINNGCF_902166105_20910 or (CLOINNGCF_902166105_03445 and CLOINNGCF_902166105_05005)

86. Putrescine transport via ABC system, EC 3.6.3.31
   ATP [cytosol] + H2O [cytosol] + Putrescine [extracellular space] -> ADP [cytosol] + H+ [cytosol] + Phosphate [cytosol] + Putrescine [cytosol]
   Genes: CLOINNGCF_902166105_08380 or CLOINNGCF_902166105_19805 or (CLOINNGCF_902166105_06615 and CLOINNGCF_902166105_22975) or (CLOINNGCF_902166105_19805 and CLOINNGCF_902166105_22975) or (CLOINNGCF_902166105_22965 and CLOINNGCF_902166105_22970 and CLOINNGCF_902166105_22975)

87. Riboflavin transport in via proton symport
   H+ [extracellular space] + Riboflavin C17H20N4O6 [extracellular space] -> H+ [cytosol] + Riboflavin C17H20N4O6 [cytosol]
   Genes: CLOINNGCF_902166105_22910 or (CLOINNGCF_902166105_19840 and CLOINNGCF_902166105_19845 and CLOINNGCF_902166105_19850)

88. Salicin transport via PEP:Pyr PTS
   Phosphoenolpyruvate [cytosol] + Salicin [extracellular space] -> Pyruvate [cytosol] + Salicin 6-phosphate [cytosol]
   Genes: CLOINNGCF_902166105_05050 or (CLOINNGCF_902166105_05580 and CLOINNGCF_902166105_12265) or (CLOINNGCF_902166105_00205 and CLOINNGCF_902166105_05580 and CLOINNGCF_902166105_12265)

89. Tripeptide transport
   ATP [cytosol] + H2O [cytosol] + Serine-glutamine-glycine tripeptide [extracellular space] -> ADP [cytosol] + H+ [cytosol] + Phosphate [cytosol] + Serine-glutamine-glycine tripeptide [cytosol]
   Genes: CLOINNGCF_902166105_14185

90. Siderophore Mediated Iron Acquisition: Staphyloferrin B transport via ABC
   ATP [cytosol] + H2O [cytosol] + Iron bound extracellular staphyloferrin A [extracellular space] -> ADP [cytosol] + Fe2+ [cytosol] + H+ [cytosol] + Phosphate [cytosol] + Staphyloferrin A [cytosol]
   Genes: CLOINNGCF_902166105_01075

91. Siderophore Mediated Iron Acquisition: Staphyloferrin A export
   ATP [cytosol] + H2O [cytosol] + Staphyloferrin A [cytosol] -> ADP [cytosol] + H+ [cytosol] + Phosphate [cytosol] + Staphyloferrin A [extracellular space]
   Genes: CLOINNGCF_902166105_01075

92. STFRNAt
   Staphyloferrin A [cytosol] -> Staphyloferrin A [extracellular space]
   Genes: CLOINNGCF_902166105_22940

93. Sulfate transport in via proton symport
   H+ [extracellular space] + Sulfate [extracellular space] -> H+ [cytosol] + Sulfate [cytosol]
   Genes: CLOINNGCF_902166105_07600

94. Spermidine transport via ABC system, EC 3.6.3.31
   ATP [cytosol] + H2O [cytosol] + Spermidine [extracellular space] -> ADP [cytosol] + H+ [cytosol] + Phosphate [cytosol] + Spermidine [cytosol]
   Genes: CLOINNGCF_902166105_08380 or CLOINNGCF_902166105_22965 or CLOINNGCF_902166105_22975 or (CLOINNGCF_902166105_06615 and CLOINNGCF_902166105_22975) or (CLOINNGCF_902166105_19805 and CLOINNGCF_902166105_22975)

95. Sucrose transport via PEP:Pyr PTS
   Phosphoenolpyruvate [cytosol] + Sucrose [extracellular space] -> Pyruvate [cytosol] + Sucrose 6-phosphate [cytosol]
   Genes: (CLOINNGCF_902166105_05580 and CLOINNGCF_902166105_12265) or (CLOINNGCF_902166105_05580 and CLOINNGCF_902166105_12265 and CLOINNGCF_902166105_22040) or (CLOINNGCF_902166105_05580 and CLOINNGCF_902166105_12265 and CLOINNGCF_902166105_23665)

96. Sulfoacetate transport via ABC system
   ATP [cytosol] + H2O [cytosol] + Sulfoacetate [extracellular space] -> ADP [cytosol] + H+ [cytosol] + Phosphate [cytosol] + Sulfoacetate [cytosol]
   Genes: CLOINNGCF_902166105_12680

97. Sulfate transport via ABC system, EC 3.6.3.25
   ATP [cytosol] + H2O [cytosol] + Sulfate [extracellular space] -> ADP [cytosol] + H+ [cytosol] + Phosphate [cytosol] + Sulfate [cytosol]
   Genes: CLOINNGCF_902166105_08380 or CLOINNGCF_902166105_09080 or CLOINNGCF_902166105_13780

98. Sulfur diffusion
   Sulfur [extracellular space] <-> Sulfur [cytosol]
   Genes: none (spontaneous)

99. Trehalose transport via PEP:Pyr PTS, EC 2.7.1.69
   Phosphoenolpyruvate [cytosol] + Trehalose [extracellular space] -> Pyruvate [cytosol] + Alpha,alpha'-Trehalose 6-phosphate [cytosol]
   Genes: CLOINNGCF_902166105_05580 and CLOINNGCF_902166105_12265

100. Uracil transport in via proton symport
   H+ [extracellular space] + Uracil [extracellular space] -> H+ [cytosol] + Uracil [cytosol]
   Genes: CLOINNGCF_902166105_07905

101. L-valine transport via ABC system
   ATP [cytosol] + H2O [cytosol] + L-Valine [extracellular space] -> ADP [cytosol] + H+ [cytosol] + Phosphate [cytosol] + L-Valine [cytosol]
   Genes: CLOINNGCF_902166105_06730 or CLOINNGCF_902166105_06735 or CLOINNGCF_902166105_20910 or (CLOINNGCF_902166105_14145 and CLOINNGCF_902166105_14150 and CLOINNGCF_902166105_14155 and CLOINNGCF_902166105_14160 and CLOINNGCF_902166105_14165)

102. L valine reversible transport via proton symport
   H+ [extracellular space] + L-Valine [extracellular space] -> H+ [cytosol] + L-Valine [cytosol]
   Genes: CLOINNGCF_902166105_16550 or CLOINNGCF_902166105_20130 or (CLOINNGCF_902166105_16545 and CLOINNGCF_902166105_16550)

103. Xanthine transport in via proton symport
   H+ [extracellular space] + Xanthine [extracellular space] -> H+ [cytosol] + Xanthine [cytosol]
   Genes: CLOINNGCF_902166105_10840

104. D-xylose transport via ABC system
   ATP [cytosol] + H2O [cytosol] + D-Xylose [extracellular space] -> ADP [cytosol] + H+ [cytosol] + Phosphate [cytosol] + D-Xylose [cytosol]
   Genes: (CLOINNGCF_902166105_01445 and CLOINNGCF_902166105_01455) or (CLOINNGCF_902166105_12245 and CLOINNGCF_902166105_12250 and CLOINNGCF_902166105_12255)

105. D-xylose transport in via proton symport
   H+ [extracellular space] + D-Xylose [extracellular space] -> H+ [cytosol] + D-Xylose [cytosol]
   Genes: CLOINNGCF_902166105_16425

106. Facilitated diffusion
   Folate [extracellular space] -> Folate [cytosol]
   Genes: CLOINNGCF_902166105_19840 and CLOINNGCF_902166105_19845 and CLOINNGCF_902166105_19850

107. Acetoin transport via ABC system
   R Acetoin [extracellular space] + ATP [cytosol] + H2O [cytosol] -> R Acetoin [cytosol] + ADP [cytosol] + H+ [cytosol] + Phosphate [cytosol]
   Genes: CLOINNGCF_902166105_02175 or (CLOINNGCF_902166105_02170 and CLOINNGCF_902166105_10370 and CLOINNGCF_902166105_18400)

108. Acetoin efflux  via ABC system
   R Acetoin [cytosol] + ATP [cytosol] + H2O [cytosol] -> R Acetoin [extracellular space] + ADP [cytosol] + H+ [cytosol] + Phosphate [cytosol]
   Genes: CLOINNGCF_902166105_02170 and CLOINNGCF_902166105_10370 and CLOINNGCF_902166105_18400

109. Choline transport via ABC system
   ATP [cytosol] + Choline [extracellular space] + H2O [cytosol] -> ADP [cytosol] + Choline [cytosol] + H+ [cytosol] + Phosphate [cytosol]
   Genes: CLOINNGCF_902166105_03440 or CLOINNGCF_902166105_09080 or CLOINNGCF_902166105_17400 or (CLOINNGCF_902166105_03440 and CLOINNGCF_902166105_23625 and CLOINNGCF_902166105_23630)

110. T00114b
   ATP [cytosol] + Choline [cytosol] + H2O [cytosol] -> ADP [cytosol] + Choline [extracellular space] + H+ [cytosol] + Phosphate [cytosol]

111. Cobalt (Co+2) transport via diffusion (extracellular to cytoplasm)
   Co2+ [cytosol] <-> Co2+ [extracellular space]
   Genes: CLOINNGCF_902166105_15115 or CLOINNGCF_902166105_22190 or CLOINNGCF_902166105_23735

112. Cobalt transport via ABC system
   ATP [cytosol] + Co2+ [extracellular space] + H2O [cytosol] -> ADP [cytosol] + Co2+ [cytosol] + H+ [cytosol] + Phosphate [cytosol]
   Genes: (CLOINNGCF_902166105_00405 and CLOINNGCF_902166105_12235) or (CLOINNGCF_902166105_20565 and CLOINNGCF_902166105_20570) or (CLOINNGCF_902166105_19840 and CLOINNGCF_902166105_19845 and CLOINNGCF_902166105_19850)

113. Copper transport via ABC system, EC 3.6.3.4
   ATP [cytosol] + Copper [extracellular space] + H2O [cytosol] -> ADP [cytosol] + Copper [cytosol] + H+ [cytosol] + Phosphate [cytosol]
   Genes: CLOINNGCF_902166105_12910 or CLOINNGCF_902166105_16275

114. Copper export via ATPase, EC 3.6.3.4
   ATP [cytosol] + Copper [cytosol] + H2O [cytosol] -> ADP [cytosol] + Copper [extracellular space] + H+ [cytosol] + Phosphate [cytosol]
   Genes: CLOINNGCF_902166105_08305 or CLOINNGCF_902166105_12910

115. D-methionine transport via ABC system
   ATP [cytosol] + H2O [cytosol] + D-Methionine [extracellular space] -> ADP [cytosol] + H+ [cytosol] + D-Methionine [cytosol] + Phosphate [cytosol]
   Genes: CLOINNGCF_902166105_05635 or CLOINNGCF_902166105_16885 or CLOINNGCF_902166105_20910 or (CLOINNGCF_902166105_05635 and CLOINNGCF_902166105_16895) or (CLOINNGCF_902166105_16885 and CLOINNGCF_902166105_16890)

116. Methionine antiporter
   H+ [extracellular space] + D-Methionine [cytosol] -> H+ [cytosol] + D-Methionine [extracellular space]
   Genes: CLOINNGCF_902166105_05685

117. Nickel transport via ABC system, EC 3.6.3.24
   ATP [cytosol] + H2O [cytosol] + Nickel [extracellular space] -> ADP [cytosol] + H+ [cytosol] + Nickel [cytosol] + Phosphate [cytosol]
   Genes: CLOINNGCF_902166105_05650 or CLOINNGCF_902166105_12320 or (CLOINNGCF_902166105_00405 and CLOINNGCF_902166105_12235)

118. Nickel transport in/out via permease(noH+)
   Nickel [cytosol] <-> Nickel [extracellular space]
   Genes: CLOINNGCF_902166105_22190

119. D-ribose transport via ABC system, EC 3.6.3.17
   ATP [cytosol] + H2O [cytosol] + D-Ribose [extracellular space] -> ADP [cytosol] + H+ [cytosol] + Phosphate [cytosol] + D-Ribose [cytosol]
   Genes: CLOINNGCF_902166105_01450 or CLOINNGCF_902166105_01455 or CLOINNGCF_902166105_18525 or CLOINNGCF_902166105_21910 or (CLOINNGCF_902166105_01455 and CLOINNGCF_902166105_11585) or (CLOINNGCF_902166105_01445 and CLOINNGCF_902166105_01455 and CLOINNGCF_902166105_11585) or (CLOINNGCF_902166105_11600 and CLOINNGCF_902166105_16135 and CLOINNGCF_902166105_16140)

120. D ribose transport out via ABC system
   ATP [cytosol] + H2O [cytosol] + D-Ribose [cytosol] -> ADP [cytosol] + H+ [cytosol] + Phosphate [cytosol] + D-Ribose [extracellular space]
   Genes: CLOINNGCF_902166105_01455 and CLOINNGCF_902166105_11585

121. Zinc transport out via antiport
   H+ [extracellular space] + Potassium [extracellular space] + Zinc [cytosol] -> H+ [cytosol] + Potassium [cytosol] + Zinc [extracellular space]

122. Zinc transport via ABC system, EC 3.6.3.5
   ATP [cytosol] + H2O [cytosol] + Zinc [extracellular space] -> ADP [cytosol] + H+ [cytosol] + Phosphate [cytosol] + Zinc [cytosol]
   Genes: CLOINNGCF_902166105_12205 or CLOINNGCF_902166105_12320 or CLOINNGCF_902166105_15150 or CLOINNGCF_902166105_17000 or (CLOINNGCF_902166105_00405 and CLOINNGCF_902166105_12235) or (CLOINNGCF_902166105_17000 and CLOINNGCF_902166105_18525)

Boundary reactions, extracellular space, both ways: L Arabinitol; Coenzyme A.

Subsystem: Transport